342942.7 (emmamglass/ProbioticsAndWomensHealth): Benzoate degradation
Organism: Mediterraneibacter glycyrrhizinilyticus
4 reactions and 4 genes.
The model file names no subsystems; reactions are grouped by the subsystem or pathway that their identifiers have in BiGG, VMH, KEGG or MetaCyc, so a group may be only a fragment of its pathway.
The model names genes by KEGG entries, such as mik:FOE78_04265. These are probably homologs, not this organism's own genes.

reaction | equation | compartment | EC | gene rule | PMID
4-Hydroxy-4-Methyl-2-Oxoglutarate Pyruvate-Lyase (Pyruvate-Forming) | Parapyruvate <-> 2 Pyruvate | cytosol | 4.1.3.17 | mik:FOE78_04265 or chk:D4L85_23390 | -
4-Carboxy-4-Hydroxy-2-Oxoadipate Oxaloacetate-Lyase (Pyruvate-Forming) | 4-Carboxy-4-hydroxy-2-oxoadipate <-> Oxaloacetate + Pyruvate | cytosol | 4.1.3.17 | mik:FOE78_04265 or chk:D4L85_23390 | -
2-Pyrone-4,6-dicarboxylate lactonohydrolase | 2-Pyrone-4,6-dicarboxylate + H2O <-> 4-Carboxy-2-hydroxyhexa-2,4-dienedioate + H+ | cytosol | 3.1.1.57 | psin:CAK95_20335 | -
4-Carboxymethylbut-3-en-4-olide enol-lactonohydrolase | 3-oxoadipate-enol-lactone + H2O <-> 3-Oxoadipate + H+ | cytosol | 3.1.1.24 | mip:AXH82_06675 | -